Gut microbiome atlas model msp_0610: Folate biosynthesis
Organism: Fusobacterium nucleatum subsp. animalis (metagenomic species pangenome msp_0610)
12 reactions.
The model file names no subsystems; reactions are grouped by the subsystem or pathway that their identifiers have in BiGG, VMH, KEGG or MetaCyc, so a group may be only a fragment of its pathway.

1. GTP 7,8-8,9-dihydrolase (rxn00302), EC 3.5.4.16
   H2O + GTP → Formamidopyrimidine nucleoside triphosphate  (cytosol)

2. Formamidopyrimidine nucleoside triphosphate 7,8-8,9-dihydrolase (rxn03419), EC 3.5.4.16
   H2O + Formamidopyrimidine nucleoside triphosphate ⇌ Formate + H+ + 2,5-Diaminopyrimidine nucleoside triphosphate  (cytosol)

3. GTP 7,8-8,9-dihydrolase (rxn03421), EC 3.5.4.16, 6.-.-.-
   2,5-Diaminopyrimidine nucleoside triphosphate ⇌ 2,5-Diamino-6-(5'-triphosphoryl-3',4'-trihydroxy-2'-oxopentyl)- amino-4-oxopyrimidine  (cytosol)

4. 2-Amino-4-hydroxy-6-(erythro-1,2,3-trihydroxypropyl) (rxn03174), EC 3.5.4.16
   2,5-Diamino-6-(5'-triphosphoryl-3',4'-trihydroxy-2'-oxopentyl)- amino-4-oxopyrimidine → H2O + 7,8-Dihydroneopterin 3'-triphosphate  (cytosol)

5. chorismate:L-glutamine aminotransferase (rxn01257), EC 2.6.1.85
   L-Glutamine + Chorismate → L-Glutamate + ADC  (cytosol)

6. Tetrahydrofolate:L-glutamate gamma-ligase (ADP-forming) (rxn00689), EC 6.3.2.17
   ATP + L-Glutamate + Tetrahydrofolate → ADP + Phosphate + H+ + THF-L-glutamate  (cytosol)

7. 7,8-dihydropteroate:L-glutamate ligase (ADP-forming) (rxn01603), EC 6.3.2.12, 6.3.2.17
   ATP + L-Glutamate + Dihydropteroate → ADP + Phosphate + H+ + Dihydrofolate  (cytosol)

8. 4-amino-4-deoxychorismate pyruvate-lyase (rxn03841), EC 4.1.3.38
   ADC → Pyruvate + H+ + ABEE  (cytosol)

9. 2-Amino-4-hydroxy-6-hydroxymethyl-7,8-dihydropteridine:4- (rxn02200), EC 2.5.1.15
   ABEE + 6-hydroxymethyl dihydropterin → H2O + Dihydropteroate  (cytosol)

10. 2-Amino-4-hydroxy-6-hydroxymethyl-7,8-dihydropteridine- (rxn02201), EC 2.5.1.15
   ABEE + 2-Amino-4-hydroxy-6-hydroxymethyl-7-8-dihydropteridinediphosphate → PPi + Dihydropteroate  (cytosol)

11. 2-Amino-4-hydroxy-6-(D-erythro-1,2,3-trihydroxypropyl)-7,8- (rxn02504), EC 4.1.2.25
   Dihydroneopterin ⇌ Glycolaldehyde + 6-hydroxymethyl dihydropterin  (cytosol)

12. ATP:2-amino-4-hydroxy-6-hydroxymethyl-7,8-dihydropteridine (rxn02503), EC 2.7.6.3
   ATP + 6-hydroxymethyl dihydropterin → AMP + 2-Amino-4-hydroxy-6-hydroxymethyl-7-8-dihydropteridinediphosphate  (cytosol)